Fatty Acid Degradation in Zymomonas mobilis subsp. pomaceae ATCC 29192
Subsystem of KBase model GCF_000218875.1, a genome-scale metabolic model of Zymomonas mobilis subsp. pomaceae ATCC 29192. It holds 3 reactions and 1 gene.
The model file names no subsystems; reactions are grouped by the subsystem or pathway that their identifiers have in BiGG, VMH, KEGG or MetaCyc, so a group may be only a fragment of its pathway.

- NADH + H+ + (2E)-Octenoyl-CoA => NAD + Octanoyl-CoA in the cytosol. acyl-CoA dehydrogenase (octanoyl-CoA), encoded by ZYMOP_RS03770.
- NADH + H+ + (2E)-Tetradecenoyl-CoA => NAD + Myristoyl-CoA in the cytosol. acyl-CoA dehydrogenase (tetradecanoyl-CoA), encoded by ZYMOP_RS03770.
- 6 NADH + 7 Acetyl-CoA + 5 H2O2 + 7 H+ => 6 H2O + 6 NAD + 5 O2 + 6 CoA + Tetradecenoyl-CoA in the cytosol. Fatty acid oxidation (double bond on odd num. carbon), peroxisomal, no gene assigned.